One subsystem of KG4_re.fbamodel (YunliEricHsieh/IMIC), a genome-scale metabolic model of an organism or community that the file does not name: 6 reactions and 16 genes.
The model file names no subsystems; reactions are grouped by the subsystem or pathway that their identifiers have in BiGG, VMH, KEGG or MetaCyc, so a group may be only a fragment of its pathway.

- H2O [cytosol] + ATP [cytosol] + Phosphate [extracellular space] -> ADP [cytosol] + 2 Phosphate [cytosol] + H+ [cytosol]. phosphate-transporting ATPase (EC 7.3.2.1, 3.6.3.27), encoded by gene-HLX46_RS05745 or gene-HLX46_RS05740 or gene-HLX46_RS05730 or (gene-HLX46_RS11735 and gene-HLX46_RS04680 and gene-HLX46_RS12165 and gene-HLX46_RS04945 and gene-HLX46_RS06780 and gene-HLX46_RS11405) or gene-HLX46_RS05735.
- H2O [cytosol] + ATP [cytosol] + Cu2+ [cytosol] -> ADP [cytosol] + Phosphate [cytosol] + Cu2+ [extracellular space] + H+ [cytosol]. Copper-transporting ATPase (EC 3.6.3.-, 3.6.3.4), encoded by gene-HLX46_RS07220 and gene-HLX46_RS08310 and gene-HLX46_RS03040 and gene-HLX46_RS01410.
- Ca2+ [cytosol] + H+ [extracellular space] <-> Ca2+ [extracellular space] + H+ [cytosol]. calcium transport in/out via proton antiporter (EC 2.A.19.-.-), encoded by gene-HLX46_RS07155.
- Co2+ [cytosol] <-> Co2+ [extracellular space]. cobalt (Co+2) transport via diffusion (extracellular to periplasm), encoded by gene-HLX46_RS05530.
- H2O [cytosol] + ATP [cytosol] + Hg2+ [cytosol] -> ADP [cytosol] + Phosphate [cytosol] + H+ [cytosol] + Hg2+ [extracellular space]. Mercury (Hg+2) ABC transporter (periplasm), encoded by gene-HLX46_RS07220 and gene-HLX46_RS08310 and gene-HLX46_RS01410 and gene-HLX46_RS03040.
- Enterobactin + fe3 -> Fe-enterochlin in the extracellular space. enterobactin Fe(III) binding (spontaneous), no gene assigned.

Genes: gene-HLX46_RS05745, gene-HLX46_RS05740, gene-HLX46_RS05730, gene-HLX46_RS11735, gene-HLX46_RS04680, gene-HLX46_RS12165, gene-HLX46_RS04945, gene-HLX46_RS06780, gene-HLX46_RS11405, gene-HLX46_RS05735, gene-HLX46_RS07220, gene-HLX46_RS08310, gene-HLX46_RS03040, gene-HLX46_RS01410, gene-HLX46_RS07155, gene-HLX46_RS05530

Subsystem: Inorganic Ion Transport and Metabolism